PlantCoreMetabolism v2.1.0 (corihart/Thesis_code): argininebiosynthesisIII
Organism: an organism or community that the file does not name
5 reactions.

1. ACETYLGLUTKIN-RXN:Acetylglutamate kinase (ACETYLGLUTKIN_RXN_p), EC 2.7.2.8
   ACETYL-GLU + ATP → N-ACETYL-GLUTAMYL-P + ADP  (plastid)

2. N-ACETYLGLUTPREDUCT-RXN:N-acetyl-γ-glutamyl-phosphate reductase (N_ACETYLGLUTPREDUCT_RXN_p), EC 1.2.1.38
   NADPH + N-ACETYL-GLUTAMYL-P + H+ → CPD-469 + NADP + Pi  (plastid)

3. ACETYLORNTRANSAM-RXN:Acetylornithine aminotransferase (ACETYLORNTRANSAM_RXN_p), EC 2.6.1.11
   L-Glutamate + CPD-469 → N-ALPHA-ACETYLORNITHINE + 2-KETOGLUTARATE  (plastid)

4. ARGSUCCINSYN-RXN:argininosuccinate synthetase (ARGSUCCINSYN_RXN_p), EC 6.3.4.5
   L-ASPARTATE + L-CITRULLINE + ATP → AMP + L-ARGININO-SUCCINATE + PPi + 2.12 H+  (plastid)

5. ARGSUCCINLYA-RXN:Argininosuccinate lyase (ARGSUCCINLYA_RXN_p), EC 4.3.2.1
   L-ARGININO-SUCCINATE + 0.22 H+ → Fumarate + L-Arginine  (plastid)